Organism: Homo sapiens
Category: Metabolic

Summary
A triglyceride (TG, triacylglycerol, TAG, or triacylglyceride) is an ester derived from glycerol and three fatty acids. Triglycerides are the main constituents of body fat in humans and other animals, as well as vegetable fat. They are also present in the blood to enable the bidirectional transference of adipose fat and blood glucose from the liver, and are a major component of human skin oils. (Wikipedia) De novo biosynthesis of triglycerides is also known as the phosphatidic acid pathway, and it is mainly associated with the liver and adipose tissue. All membrane-localized enzymes are coloured dark green in the image. First, dihydroxyacetone phosphate (or glycerone phosphate) from glycolysis is used by the cytosolic enzyme glycerol-3-phosphate dehydrogenase [NAD(+)] to synthesize sn-glycerol 3-phosphate. Second, the mitochondrial outer membrane enzyme glycerol-3-phosphate acyltransferase esterifies an acyl-group to the sn-1 position of sn-glycerol 3-phosphate to form 1-acyl-sn-glycerol 3-phosphate (lysophosphatidic acid or LPA). The next three steps are localized to the endoplasmic reticulum membrane. The enzyme 1-acyl-sn-glycerol-3-phosphate acyltransferase converts LPA into phosphatidic acid (1,2-diacyl-sn-glycerol 3-phosphate) by esterifying an acyl-group to the sn-2 position of the glycerol backbone. Next, magnesium-dependent phosphatidate phosphatase catalyzes the conversion of phosphatidic acid into diacylglycerol. Last, the enzyme diacylglycerol O-acyltransferase synthesizes triacylglycerol from diacylglycerol and a fatty acyl-CoA.

Proteins
Glycerol-3-phosphate acyltransferase 1, mitochondrial (GPAM, Q9HCL2); Glycerol-3-phosphate dehydrogenase [NAD(+)], cytoplasmic (GPD1, P21695); 1-acyl-sn-glycerol-3-phosphate acyltransferase alpha (AGPAT1, Q99943); Diacylglycerol O-acyltransferase 1 (DGAT1, O75907); Phosphatidate phosphatase LPIN1 (LPIN1, Q14693)

Metabolites
Anteisoheptadecanoyl-CoA; Coenzyme A; DG(10:0/a-17:0/0:0); Decanoyl-CoA; Dihydroxyacetone phosphate; Glycerol 3-phosphate; Hydrogen Ion; Isoeicosanoyl-CoA; LPA(10:0/0:0); NAD; NADH; PA(10:0/a-17:0); Phosphate; TG(10:0/a-17:0/i-20:0); Water

Reactions
1. NADH + Dihydroxyacetone phosphate + Hydrogen Ion => NAD + Glycerol 3-phosphate; catalysed by Glycerol-3-phosphate dehydrogenase [NAD(+)], cytoplasmic (GPD1)
2. Decanoyl-CoA + Glycerol 3-phosphate => Coenzyme A + LPA(10:0/0:0); catalysed by Glycerol-3-phosphate acyltransferase 1, mitochondrial (GPAM)
3. Anteisoheptadecanoyl-CoA + LPA(10:0/0:0) => Coenzyme A + PA(10:0/a-17:0); catalysed by 1-acyl-sn-glycerol-3-phosphate acyltransferase alpha (AGPAT1)
4. PA(10:0/a-17:0) + Water => DG(10:0/a-17:0/0:0) + Phosphate; catalysed by Phosphatidate phosphatase LPIN1 (LPIN1)
5. DG(10:0/a-17:0/0:0) + Isoeicosanoyl-CoA => Coenzyme A + TG(10:0/a-17:0/i-20:0); catalysed by Diacylglycerol O-acyltransferase 1 (DGAT1)

Linked pathways
Glycolysis via Dihydroxyacetone phosphate

References
PMID 18238778, PMID 21873652, PMID 16214399, PMID 8944226, PMID 24549054, PMID 7772607, PMID 14702039, PMID 17974005

Pathway: De Novo Triacylglycerol Biosynthesis TG(10:0/a-17:0/i-20:0) (SMP0032005, PW032904)